Valine, leucine and isoleucine biosynthesis - Mycobacterium tuberculosis Haarlem
KEGG pathway mtul00290
Organism: Mycobacterium tuberculosis Haarlem (Prokaryotes > Bacteria > Actinomycetota > Mycobacterium)
Genes are placed on KEGG's reference pathway by orthology. The organism may not use every step.
Class: Metabolism > Amino acid metabolism

[Valine/isoleucine biosynthesis, pyruvate => valine / 2-oxobutanoate => isoleucine (module M00019, complete in this genome)]
Step 1: Pyruvate => (S)-2-Acetolactate. (S)-2-Acetolactate + CO2 <=> 2 Pyruvate (R00226, EC 2.2.1.6). Catalysed by acetolactate synthase I/II/III large subunit: TBHG_03417, TBHG_03452, TBHG_02935; acetolactate synthase I/III small subunit: TBHG_02934.
Step 2: (S)-2-Acetolactate <=> 3-Hydroxy-3-methyl-2-oxobutanoic acid (R05071, EC 1.1.1.86). Catalysed by ketol-acid reductoisomerase: TBHG_02933.
Step 3: 3-Hydroxy-3-methyl-2-oxobutanoic acid <=> (R)-2,3-Dihydroxy-3-methylbutanoate. (R)-2,3-Dihydroxy-3-methylbutanoate + NADP+ <=> 3-Hydroxy-3-methyl-2-oxobutanoic acid + NADPH + H+ (R04440, EC 1.1.1.86). Catalysed by ketol-acid reductoisomerase: TBHG_02933.
  Alternative to steps 2-3: (S)-2-Acetolactate => (R)-2,3-Dihydroxy-3-methylbutanoate. (R)-2,3-Dihydroxy-3-methylbutanoate + NADP+ <=> (S)-2-Acetolactate + NADPH + H+ (R04439, EC 1.1.1.86). Catalysed by ketol-acid reductoisomerase: TBHG_02933.
Step 4: (R)-2,3-Dihydroxy-3-methylbutanoate => 3-Methyl-2-oxobutanoic acid. (R)-2,3-Dihydroxy-3-methylbutanoate <=> 3-Methyl-2-oxobutanoic acid + H2O (R04441, EC 4.2.1.9). Catalysed by dihydroxy-acid dehydratase: TBHG_00189.
Step 5: 3-Methyl-2-oxobutanoic acid => L-Valine. L-Valine + 2-Oxoglutarate <=> 3-Methyl-2-oxobutanoic acid + L-Glutamate (R01214, EC 2.6.1.42). Catalysed by branched-chain amino acid aminotransferase: TBHG_02162.
Step 6: New starting compound: 2-Oxobutanoate => (S)-2-Aceto-2-hydroxybutanoate. Pyruvate + 2-Oxobutanoate <=> (S)-2-Aceto-2-hydroxybutanoate + CO2 (R08648, EC 2.2.1.6). Catalysed by acetolactate synthase I/II/III large subunit: TBHG_03417, TBHG_03452, TBHG_02935; acetolactate synthase I/III small subunit: TBHG_02934.
Step 7: (S)-2-Aceto-2-hydroxybutanoate <=> (R)-3-Hydroxy-3-methyl-2-oxopentanoate (R05069, EC 1.1.1.86). Catalysed by ketol-acid reductoisomerase: TBHG_02933.
Step 8: (R)-3-Hydroxy-3-methyl-2-oxopentanoate <=> (R)-2,3-Dihydroxy-3-methylpentanoate. (R)-2,3-Dihydroxy-3-methylpentanoate + NADP+ <=> (R)-3-Hydroxy-3-methyl-2-oxopentanoate + NADPH + H+ (R05068, EC 1.1.1.86). Catalysed by ketol-acid reductoisomerase: TBHG_02933.
Step 9: (R)-2,3-Dihydroxy-3-methylpentanoate => (S)-3-Methyl-2-oxopentanoic acid. (R)-2,3-Dihydroxy-3-methylpentanoate <=> (S)-3-Methyl-2-oxopentanoic acid + H2O (R05070, EC 4.2.1.9). Catalysed by dihydroxy-acid dehydratase: TBHG_00189.
Step 10: (S)-3-Methyl-2-oxopentanoic acid => L-Isoleucine. L-Isoleucine + 2-Oxoglutarate <=> (S)-3-Methyl-2-oxopentanoic acid + L-Glutamate (R02199, EC 2.6.1.42). Catalysed by branched-chain amino acid aminotransferase: TBHG_02162.

[Leucine biosynthesis, 2-oxoisovalerate => 2-oxoisocaproate (module M00432, complete in this genome)]
Step 1: 3-Methyl-2-oxobutanoic acid + Acetyl-CoA => alpha-Isopropylmalate. alpha-Isopropylmalate + CoA <=> Acetyl-CoA + 3-Methyl-2-oxobutanoic acid + H2O (R01213, EC 2.3.3.13). Catalysed by 2-isopropylmalate synthase: TBHG_03646.
Step 2: alpha-Isopropylmalate <=> (2R,3S)-3-Isopropylmalate. alpha-Isopropylmalate <=> 2-Isopropylmaleate + H2O (R03968, EC 4.2.1.33). Catalysed by 3-isopropylmalate/(R)-2-methylmalate dehydratase large subunit: TBHG_02918; 3-isopropylmalate/(R)-2-methylmalate dehydratase small subunit: TBHG_02917. Then: (2R,3S)-3-Isopropylmalate <=> 2-Isopropylmaleate + H2O (R04001, EC 4.2.1.33). Catalysed by 3-isopropylmalate/(R)-2-methylmalate dehydratase large subunit: TBHG_02918; 3-isopropylmalate/(R)-2-methylmalate dehydratase small subunit: TBHG_02917.
Step 3: (2R,3S)-3-Isopropylmalate => 4-Methyl-2-oxopentanoate. (2R,3S)-3-Isopropylmalate + NAD+ <=> (2S)-2-Isopropyl-3-oxosuccinate + NADH + H+ (R04426, EC 1.1.1.85). Catalysed by 3-isopropylmalate dehydrogenase: TBHG_02925. Then: 4-Methyl-2-oxopentanoate + CO2 <=> (2S)-2-Isopropyl-3-oxosuccinate (R01652). Non-enzymatic.

[Isoleucine biosynthesis, pyruvate => 2-oxobutanoate (module M00535, partly present)]
Step 1: Pyruvate => (R)-2-Methylmalate. Reaction R07399. No gene is listed for this step.
Step 2: (R)-2-Methylmalate => 2-Methylmaleate. (R)-2-Methylmalate <=> 2-Methylmaleate + H2O (R03896, EC 4.2.1.35). Catalysed by 3-isopropylmalate/(R)-2-methylmalate dehydratase large subunit: TBHG_02918; 3-isopropylmalate/(R)-2-methylmalate dehydratase small subunit: TBHG_02917.
Step 3: 2-Methylmaleate => D-erythro-3-Methylmalate. 2-Methylmaleate + H2O <=> D-erythro-3-Methylmalate (R03898, EC 4.2.1.35). Catalysed by 3-isopropylmalate/(R)-2-methylmalate dehydratase large subunit: TBHG_02918; 3-isopropylmalate/(R)-2-methylmalate dehydratase small subunit: TBHG_02917.
Step 4: D-erythro-3-Methylmalate => 2-Oxobutanoate. 2-Oxobutanoate + CO2 + NADH + H+ <=> D-erythro-3-Methylmalate + NAD+ (R00994, EC 1.1.1.85). Catalysed by 3-isopropylmalate dehydrogenase: TBHG_02925.

[Further reactions]
  L-Threonine => 2-Oxobutanoate. L-Threonine <=> 2-Oxobutanoate + Ammonia (R00996, EC 4.3.1.19). Catalysed by threonine dehydratase: TBHG_01538.
  3-Methyl-2-oxobutanoic acid <=> L-Valine. L-Valine + Pyruvate <=> 3-Methyl-2-oxobutanoic acid + L-Alanine (R01215, EC 2.6.1.66). Catalysed by alanine-synthesizing transaminase: TBHG_00332.
  L-Leucine <=> 4-Methyl-2-oxopentanoate. L-Leucine + 2-Oxoglutarate <=> 4-Methyl-2-oxopentanoate + L-Glutamate (R01090, EC 2.6.1.42). Catalysed by branched-chain amino acid aminotransferase: TBHG_02162.

[Modules complete in this genome]
  Valine/isoleucine biosynthesis, pyruvate => valine / 2-oxobutanoate => isoleucine (M00019)
  Isoleucine biosynthesis, threonine => 2-oxobutanoate => isoleucine (M00570)
  Leucine biosynthesis, 2-oxoisovalerate => 2-oxoisocaproate (M00432)
